One subsystem of The Consensus Genome-Scale Metabolic Model of Yeast (KingriderHossein/auxoyeast-repro), a genome-scale metabolic model of an organism or community that the file does not name: 273 reactions.

Boundary reactions, extracellular, leaves the system: (1->3)-beta-D-glucan; (R)-carnitine; (R)-lactate; (R)-mevalonate; (R)-pantothenate; (R,R)-2,3-butanediol; (S)-3-methyl-2-oxopentanoate; (S)-lactate; (S)-malate; 1-(sn-glycero-3-phospho)-1D-myo-inositol; 1-acylglycerophosphocholine; 2'-deoxyadenosine; 2'-deoxyguanosine; 2'-deoxyinosine; 2'-deoxyuridine; 2-isopropylmalate; 2-methylbutanal; 2-methylbutanol; 2-methylbutyl acetate; 2-oxoglutarate; 2-phenylethanol; 3-methylbutanal; 4-aminobenzoate; 5-aminolevulinate; 5-formyltetrahydrofolic acid; 7,8-diaminononanoate; 8-amino-7-oxononanoate; 9H-xanthine; acetaldehyde; acetate; adenine; adenosine 3',5'-bismonophosphate; adenosine; allantoate; allantoin; trehalose; alpha-D-glucosamine 6-phosphate; biotin; carbon dioxide; choline; citrate; cytidine; cytosine; D-arabinose; D-fructose; D-galactose; D-galacturonate; D-glucitol; D-mannose; D-ribose; D-xylose; decanoate; deoxycytidine; dTTP; episterol; ergosterol; ethanol; ethanolamine; ethyl acetate; fecosterol; FMN; folate; formate; fumarate; gamma-aminobutyrate; glutathione disulfide; glutathione; glycerol; L-glycine; glycolaldehyde; glyoxylate; guanine; guanosine; hexadecanal; hypoxanthine; indol-3-ylacetaldehyde; inosine; isoamyl acetate; isoamylol; isobutanol; isobutyl acetate; isobutyraldehyde; L-alanine; L-arabinitol; L-arabinose; L-arginine; L-asparagine; L-aspartate; L-cysteine; L-glucitol; L-glutamate; L-glutamine; L-histidine; L-homoserine; L-isoleucine; L-leucine; L-lysine; L-methionine; L-phenylalanine; L-proline; L-serine; L-sorbose; L-threonine; L-tryptophan; L-tyrosine; L-valine; lanosterol; laurate; maltose; myo-inositol; N,N'-diformyldityrosine; nicotinate; NMN; octanoate; ornithine; oxaloacetate; palmitate; palmitoleate; pectin; phenethyl acetate; phenylacetaldehyde; putrescine; pyridoxine; pyruvate; riboflavin; S-adenosyl-L-methionine; S-methyl-L-methionine; sn-glycero-3-phosphocholine; spermidine; spermine; stearate; succinate; sucrose; sulphite; taurine; TDP; thiamine; TMP; thymidine; tryptophol; uracil; urea; uridine; xanthosine; xylitol; zymosterol; 14-demethyllanosterol; ergosta-5,7,22,24(28)-tetraen-3beta-ol; butyrate; hexanoate.
Boundary reactions, extracellular, leaves the system: oleate; myristate; raffinose; melibiose; cysteamine; methanol; Ala-Gly; 3-oxalomalate(3-); 6-O-alpha-D-glucopyranosyl-D-fructofuranose; 5-dehydro-D-gluconate; D-tagatose; turanose; D-glucose 6-phosphate; alpha-maltotriose; D-glucose 1-phosphate; methyl alpha-D-glucopyranoside; D-Glucosamine; glycerone; Ala-Gln; Ala-Leu; Gly-Gln; Ala-His; Gly-Asn; Ala-Glu; Gly-Met; Ala-Asp; Gly-Glu; Ala-Thr; Met-Ala; L-citrulline; 2-aminobutanoate; choline phosphate; glycerol 1-phosphate; 2-phospho-D-glyceric acid; GMP; 3-phospho-serine; O-phosphonatooxy-D-serine(2-); diphosphate; triphosphate; phosphoenolpyruvate; N(omega)-phospho-L-arginine; carbamoyl phosphate; O-phosphoethanolamine; cysteamine S-phosphate; guanosine 2'-monophosphate; glycerol 2-phosphate(2-); 3'-GMP; 2-phosphoglycolate; 6-phospho-D-gluconate; D-mannose 6-phosphate; 2',3'-cyclic GMP; O(4)-phospho-L-tyrosine; O-phospho-L-threonine; 3-phosphonato-D-glycerate(3-); adenosine 2'-phosphate; 3'-AMP; 2',3'-cyclic AMP; D-mannose 1-phosphate; AMP; N(alpha)-acetyl-L-methionine; L-Methionine S-oxide; 3-sulfino-L-alanine; N-acetyl-L-cysteine; L-cysteate; 2-hydroxyethane-1-sulfonate; acetoacetate; N-acetyl-L-glutamate; UMP; CMP; thymidine 5'-monophosphate; thymidine 3'-monophosphate; cytidine 2'-phosphate; uridine 2'-phosphate; 3'-UMP; 2',3'-cyclic CMP; 2',3'-cyclic UMP; ethyl hexanoate; ethyl octanoate; ethyl butanoate; hexyl acetate; ethyl decanoate; propanal; propanol; methional; methionol; (4-hydroxyphenyl)acetaldehyde; tyrosol; tyrosyl acetate; methionyl acetate; propyl acetate; ethyl propionate; hydrogen sulfide; alkanesulfonate; taurocholate; ethyl (2S)-lactate; ethyl (2R)-lactate; diethyl succinate; monoethyl succinate; ethyl benzoate; ethyl pyruvate; benzyl acetate; ethyl isobutyrate; ethyl 2-methylbutyrate.
Boundary reactions, extracellular, both ways: ammonium; D-glucose; H+; iron(2+); oxygen; phosphate; potassium; sodium; sulphate; H2O; chloride; Cu2(+); Mn(2+); Zn(2+); Mg(2+); Ca(2+).
Boundary reactions, extracellular, closed by default: bicarbonate.
Boundary reactions, cytoplasm, leaves the system: biomass.
Boundary reactions, cytoplasm, closed by default: lipid backbone; lipid chain.

Subsystem: Exchange reaction